Pathway: Metabolic pathways - Croceicoccus marinus (part 5 of 8)
KEGG pathway cman01100
Organism: Croceicoccus marinus (Prokaryotes > Bacteria > Alphaproteobacteria > Croceicoccus)
Genes are placed on KEGG's reference pathway by orthology. The organism may not use every step.

[Methylcitrate cycle (module M00982, partly present)]
Step 2: 2-Methylcitrate <=> 2-Methyl-trans-aconitate. Reaction R11263. No gene is listed for this step.
Step 3: 2-Methyl-trans-aconitate <=> (Z)-But-2-ene-1,2,3-tricarboxylate. Reaction R11264. No gene is listed for this step.
Step 4: (Z)-But-2-ene-1,2,3-tricarboxylate <=> (2S,3R)-3-Hydroxybutane-1,2,3-tricarboxylate. (2S,3R)-3-Hydroxybutane-1,2,3-tricarboxylate <=> (Z)-But-2-ene-1,2,3-tricarboxylate + H2O (R04425, EC 4.2.1.99). Catalysed by aconitate hydratase A / 2-methylisocitrate dehydratase: A9D14_00070.
Step 5: (2S,3R)-3-Hydroxybutane-1,2,3-tricarboxylate <=> Succinate. (2S,3R)-3-Hydroxybutane-1,2,3-tricarboxylate <=> Pyruvate + Succinate (R00409, EC 4.1.3.30). Catalysed by isocitrate/methylisocitrate lyase: A9D14_03170.
Step 6: Succinate <=> Fumarate. Reaction R02164 (A9D14_12750, A9D14_05185, A9D14_12740, A9D14_12745), as in step 8 of module M00009.
Step 7: Fumarate <=> (S)-Malate. Reaction R01082 (A9D14_13415, A9D14_07045), as in step 9 of module M00009.
Step 8: (S)-Malate <=> Oxaloacetate. Reaction R00342 (A9D14_04230), as in step 10 of module M00009.

[Assimilatory sulfate reduction, sulfate => H2S (module M00176, partly present)]
Step 1: Sulfate <=> Adenylyl sulfate. ATP + Sulfate <=> Diphosphate + Adenylyl sulfate (R00529, EC 2.7.7.4). Catalysed by bifunctional enzyme CysN/CysC: A9D14_07530; sulfate adenylyltransferase subunit 2: A9D14_07535.
Step 2: Adenylyl sulfate <=> 3'-Phosphoadenylyl sulfate. ATP + Adenylyl sulfate <=> ADP + 3'-Phosphoadenylyl sulfate (R00509, EC 2.7.1.25). Catalysed by bifunctional enzyme CysN/CysC: A9D14_07530.
Step 3: 3'-Phosphoadenylyl sulfate <=> Sulfite. Thioredoxin + 3'-Phosphoadenylyl sulfate <=> Thioredoxin disulfide + Sulfite + Adenosine 3',5'-bisphosphate (R02021, EC 1.8.4.8). Catalysed by phosphoadenosine phosphosulfate reductase: A9D14_08840.
Step 4: Sulfite <=> Hydrogen sulfide. Hydrogen sulfide + 3 NADP+ + 3 H2O <=> Sulfite + 3 NADPH + 3 H+ (R00858, EC 1.8.1.2). Catalysed by sulfite reductase (NADPH) hemoprotein beta-component: A9D14_08830.

[Trehalose biosynthesis, D-glucose-1P => trehalose (module M00565, partly present)]
Step 1: D-Glucose 1-phosphate <=> ADP-glucose. Reaction R00948. No gene is listed for this step.
Step 2: ADP-glucose <=> Amylose. Reaction R02421. No gene is listed for this step.
Step 3: Amylose <=> Starch (R02110, EC 2.4.1.18). Catalysed by 1,4-alpha-glucan branching enzyme: A9D14_17045.
Step 4: Starch <=> Maltodextrin. Starch + n H2O <=> (n+1) Maltodextrin (R11261, EC 3.2.1.68). Catalysed by isoamylase: A9D14_17050.
Step 5: Maltodextrin <=> 1-alpha-D-[(1->4)-alpha-D-Glucosyl](n-1)-alpha-D-glucopyranoside (R01824, EC 5.4.99.15). Catalysed by (1->4)-alpha-D-glucan 1-alpha-D-glucosylmutase: A9D14_17065.
Step 6: 1-alpha-D-[(1->4)-alpha-D-Glucosyl](n-1)-alpha-D-glucopyranoside <=> alpha,alpha-Trehalose. 1-alpha-D-[(1->4)-alpha-D-Glucosyl](n-1)-alpha-D-glucopyranoside + H2O <=> alpha,alpha-Trehalose + Maltodextrin (R11256, EC 3.2.1.141). Catalysed by maltooligosyltrehalose trehalohydrolase: A9D14_17055.

[Galacturonate degradation, bacteria, galacturonate => pyruvate + glyceraldehyde-3P (module M00631, partly present)]
Step 1: D-Galacturonate <=> D-Tagaturonate (R01983, EC 5.3.1.12). Catalysed by glucuronate isomerase: A9D14_15825, A9D14_15895.
Step 2: D-Tagaturonate <=> D-Altronate. Reaction R02555. No gene is listed for this step.
Step 3: D-Altronate <=> 2-Dehydro-3-deoxy-D-gluconate. D-Altronate <=> 2-Dehydro-3-deoxy-D-gluconate + H2O (R01540, EC 4.2.1.7). Catalysed by altronate hydrolase: A9D14_15820.
Step 4: 2-Dehydro-3-deoxy-D-gluconate <=> 2-Dehydro-3-deoxy-6-phospho-D-gluconate. Reaction R01541 (A9D14_02890, A9D14_15740), as in step 4 of module M00061.
Step 5: 2-Dehydro-3-deoxy-6-phospho-D-gluconate <=> Pyruvate + D-Glyceraldehyde 3-phosphate. Reaction R05605 (A9D14_02800), as in step 5 of module M00061.

[CMP-KDO biosynthesis, ribulose-5P => CMP-KDO (module M00063, partly present)]
Step 1: D-Ribulose 5-phosphate <=> D-Arabinose 5-phosphate. D-Arabinose 5-phosphate <=> D-Ribulose 5-phosphate (R01530, EC 5.3.1.13). Catalysed by arabinose-5-phosphate isomerase: A9D14_11505.
Step 2: D-Arabinose 5-phosphate <=> 3-Deoxy-D-manno-octulosonate 8-phosphate. 3-Deoxy-D-manno-octulosonate 8-phosphate + Orthophosphate <=> Phosphoenolpyruvate + D-Arabinose 5-phosphate + H2O (R03254, EC 2.5.1.55). Catalysed by 2-dehydro-3-deoxyphosphooctonate aldolase (KDO 8-P synthase): A9D14_11500.
Step 3: 3-Deoxy-D-manno-octulosonate 8-phosphate <=> 3-Deoxy-D-manno-octulosonate. Reaction R03350. No gene is listed for this step.
Step 4: 3-Deoxy-D-manno-octulosonate <=> CMP-3-deoxy-D-manno-octulosonate. CTP + 3-Deoxy-D-manno-octulosonate <=> Diphosphate + CMP-3-deoxy-D-manno-octulosonate (R03351, EC 2.7.7.38). Catalysed by 3-deoxy-manno-octulosonate cytidylyltransferase (CMP-KDO synthetase): A9D14_11510.

[C1-unit interconversion, prokaryotes (module M00140, partly present)]
Step 1: Tetrahydrofolate <=> 5,10-Methylenetetrahydrofolate. Reaction R00945 (glyA), as in step 1 of module M00346.
Step 2: 5,10-Methylenetetrahydrofolate <=> 5,10-Methenyltetrahydrofolate. 5,10-Methylenetetrahydrofolate + NADP+ <=> 5,10-Methenyltetrahydrofolate + NADPH (R01220, EC 1.5.1.5). Catalysed by methylenetetrahydrofolate dehydrogenase (NADP+) / methenyltetrahydrofolate cyclohydrolase: A9D14_02775, A9D14_17185.
Step 3: 5,10-Methenyltetrahydrofolate <=> 10-Formyltetrahydrofolate. 5,10-Methenyltetrahydrofolate + H2O <=> 10-Formyltetrahydrofolate + H+ (R01655, EC 3.5.4.9). Catalysed by methylenetetrahydrofolate dehydrogenase (NADP+) / methenyltetrahydrofolate cyclohydrolase: A9D14_02775, A9D14_17185.
Step 4: 10-Formyltetrahydrofolate <=> Tetrahydrofolate. Reaction R00943. No gene is listed for this step.

[Pantothenate biosynthesis, valine/L-aspartate => pantothenate (module M00119, partly present)]
Step 1: L-Valine <=> 3-Methyl-2-oxobutanoic acid. Reaction R01214 (A9D14_05665), as in step 5 of module M00019.
Step 2: 3-Methyl-2-oxobutanoic acid <=> 2-Dehydropantoate. 5,10-Methylenetetrahydrofolate + 3-Methyl-2-oxobutanoic acid + H2O <=> Tetrahydrofolate + 2-Dehydropantoate (R01226, EC 2.1.2.11). Catalysed by 3-methyl-2-oxobutanoate hydroxymethyltransferase: A9D14_04265.
Step 3: 2-Dehydropantoate <=> (R)-Pantoate. Reaction R02472. No gene is listed for this step.
Step 4: New starting compound: L-Aspartate <=> beta-Alanine. Reaction R00489. No gene is listed for this step.
Step 5: (R)-Pantoate + beta-Alanine <=> Pantothenate. ATP + (R)-Pantoate + beta-Alanine <=> AMP + Diphosphate + Pantothenate (R02473, EC 6.3.2.1). Catalysed by pantoate--beta-alanine ligase: A9D14_00285.

[Propanoyl-CoA metabolism, propanoyl-CoA => succinyl-CoA (module M00741, partly present)]
Step 1: Propanoyl-CoA <=> (S)-Methylmalonyl-CoA. ATP + Propanoyl-CoA + HCO3- <=> ADP + Orthophosphate + (S)-Methylmalonyl-CoA (R01859, EC 6.4.1.3). Catalysed by propionyl-CoA carboxylase beta subunit: A9D14_02375.
Step 2: (S)-Methylmalonyl-CoA <=> (R)-Methylmalonyl-CoA. (R)-Methylmalonyl-CoA <=> (S)-Methylmalonyl-CoA (R02765, EC 5.1.99.1). Catalysed by methylmalonyl-CoA/ethylmalonyl-CoA epimerase: A9D14_02385, A9D14_14725.
Step 3: (R)-Methylmalonyl-CoA <=> Succinyl-CoA (R00833, EC 5.4.99.2). Catalysed by methylmalonyl-CoA mutase: A9D14_02395.

[Isoleucine biosynthesis, pyruvate => 2-oxobutanoate (module M00535, partly present)]
Step 1: Pyruvate <=> (R)-2-Methylmalate. Reaction R07399. No gene is listed for this step.
Step 2: (R)-2-Methylmalate <=> 2-Methylmaleate. (R)-2-Methylmalate <=> 2-Methylmaleate + H2O (R03896, EC 4.2.1.35). Catalysed by 3-isopropylmalate/(R)-2-methylmalate dehydratase large subunit: A9D14_01010, A9D14_03850; 3-isopropylmalate/(R)-2-methylmalate dehydratase small subunit: A9D14_03840.
Step 3: 2-Methylmaleate <=> D-erythro-3-Methylmalate. 2-Methylmaleate + H2O <=> D-erythro-3-Methylmalate (R03898, EC 4.2.1.35). Catalysed by 3-isopropylmalate/(R)-2-methylmalate dehydratase large subunit: A9D14_01010, A9D14_03850; 3-isopropylmalate/(R)-2-methylmalate dehydratase small subunit: A9D14_03840.
Step 4: D-erythro-3-Methylmalate <=> 2-Oxobutanoate. 2-Oxobutanoate + CO2 + NADH + H+ <=> D-erythro-3-Methylmalate + NAD+ (R00994, EC 1.1.1.85). Catalysed by 3-isopropylmalate dehydrogenase: A9D14_01005, A9D14_03980.

[Arginine succinyltransferase pathway, arginine => glutamate (module M00879, partly present)]
Step 1: L-Arginine <=> N2-Succinyl-L-arginine. Succinyl-CoA + L-Arginine <=> CoA + N2-Succinyl-L-arginine (R00832, EC 2.3.1.109). Catalysed by arginine N-succinyltransferase: A9D14_11170.
Step 2: N2-Succinyl-L-arginine <=> N2-Succinyl-L-ornithine. N2-Succinyl-L-arginine + 2 H2O <=> N2-Succinyl-L-ornithine + CO2 + 2 Ammonia (R04189, EC 3.5.3.23). Catalysed by succinylarginine dihydrolase: A9D14_11175.
Step 3: N2-Succinyl-L-ornithine <=> N-Succinyl-L-glutamate 5-semialdehyde. Reaction R04217. No gene is listed for this step.
Step 4: N-Succinyl-L-glutamate 5-semialdehyde <=> N-Succinyl-L-glutamate. N-Succinyl-L-glutamate 5-semialdehyde + NAD+ + H2O <=> N-Succinyl-L-glutamate + NADH + H+ (R05049, EC 1.2.1.71). Catalysed by succinylglutamic semialdehyde dehydrogenase: A9D14_08940.
Step 5: N-Succinyl-L-glutamate <=> L-Glutamate. Reaction R00411. No gene is listed for this step.

[Guanine ribonucleotide degradation, GMP => Urate (module M00959, partly present)]
Step 1: GMP <=> Guanosine. GMP + H2O <=> Guanosine + Orthophosphate (R01227, EC 3.1.3.5). Catalysed by 5'-nucleotidase: A9D14_12060; 5'/3'-nucleotidase: A9D14_01355.
Step 2: Guanosine <=> Guanine. Guanosine + Orthophosphate <=> Guanine + alpha-D-Ribose 1-phosphate (R02147, EC 2.4.2.1). Catalysed by purine-nucleoside/S-methyl-5'-thioadenosine phosphorylase / adenosine deaminase: A9D14_00190.
Step 3: Guanine <=> Xanthine. Reaction R01676. No gene is listed for this step.
Step 4: Xanthine <=> Urate. Reaction R02103 (A9D14_04380, A9D14_07115, A9D14_13015, A9D14_04375, A9D14_07120, A9D14_13020, A9D14_04370, A9D14_07125, A9D14_13025), as in step 7 of module M00958.

[Thiamine salvage pathway, HMP/HET => TMP (module M00899, partly present)]
Step 1: 5-(2-Hydroxyethyl)-4-methylthiazole <=> 4-Methyl-5-(2-phosphooxyethyl)thiazole. Reaction R04448. No gene is listed for this step.
Step 2: New starting compound: 4-Amino-5-hydroxymethyl-2-methylpyrimidine <=> 4-Amino-2-methyl-5-(phosphooxymethyl)pyrimidine. ATP + 4-Amino-5-hydroxymethyl-2-methylpyrimidine <=> ADP + 4-Amino-2-methyl-5-(phosphooxymethyl)pyrimidine (R03471, EC 2.7.1.49). Catalysed by hydroxymethylpyrimidine/phosphomethylpyrimidine kinase: A9D14_10890.
Step 3: 4-Amino-2-methyl-5-(phosphooxymethyl)pyrimidine <=> 4-Amino-5-hydroxymethyl-2-methylpyrimidine diphosphate. Reaction R04509 (A9D14_10890), as in step 7 of module M00127.
Step 4: 4-Amino-5-hydroxymethyl-2-methylpyrimidine diphosphate + 4-Methyl-5-(2-phosphooxyethyl)thiazole <=> Thiamin monophosphate. 4-Amino-5-hydroxymethyl-2-methylpyrimidine diphosphate + 4-Methyl-5-(2-phosphooxyethyl)thiazole <=> Diphosphate + Thiamin monophosphate (R03223, EC 2.5.1.3). Catalysed by thiamine-phosphate pyrophosphorylase: A9D14_05140, A9D14_11960.

[C10-C20 isoprenoid biosynthesis, bacteria (module M00364, partly present)]
Step 1: Dimethylallyl diphosphate + Isopentenyl diphosphate <=> Geranyl diphosphate. Dimethylallyl diphosphate + Isopentenyl diphosphate <=> Diphosphate + Geranyl diphosphate (R01658, EC 2.5.1.1). Catalysed by farnesyl diphosphate synthase: A9D14_06095.
Step 2: Geranyl diphosphate + Isopentenyl diphosphate <=> trans,trans-Farnesyl diphosphate. Geranyl diphosphate + Isopentenyl diphosphate <=> Diphosphate + trans,trans-Farnesyl diphosphate (R02003, EC 2.5.1.10). Catalysed by farnesyl diphosphate synthase: A9D14_06095.
Step 3: trans,trans-Farnesyl diphosphate + Isopentenyl diphosphate <=> Geranylgeranyl diphosphate. Reaction R02061. No gene is listed for this step.

[Methionine degradation (module M00035, partly present)]
Step 1: L-Methionine <=> S-Adenosyl-L-methionine. Orthophosphate + Diphosphate + S-Adenosyl-L-methionine <=> ATP + L-Methionine + H2O (R00177, EC 2.5.1.6). Catalysed by S-adenosylmethionine synthetase: A9D14_12070.
Step 2: S-Adenosyl-L-methionine <=> S-Adenosyl-L-homocysteine. Reaction R04858. No gene is listed for this step.
Step 3: S-Adenosyl-L-homocysteine <=> L-Homocysteine. S-Adenosyl-L-homocysteine + H2O <=> Adenosine + L-Homocysteine (R00192, EC 3.13.2.1). Catalysed by adenosylhomocysteinase: A9D14_03100.
Step 4: L-Serine + L-Homocysteine <=> L-Cystathionine. Reaction R01290. No gene is listed for this step.

[Galactose degradation, Leloir pathway, galactose => alpha-D-glucose-1P (module M00632, partly present)]
Step 1: D-Galactose <=> alpha-D-Galactose (R10619, EC 5.1.3.3). Catalysed by aldose 1-epimerase: A9D14_05835.
Step 2: alpha-D-Galactose <=> alpha-D-Galactose 1-phosphate. Reaction R01092. No gene is listed for this step.
Step 3: alpha-D-Galactose 1-phosphate + UDP-glucose <=> UDP-alpha-D-galactose + D-Glucose 1-phosphate. Reaction R00955. No gene is listed for this step.
Step 4: UDP-alpha-D-galactose <=> UDP-glucose. UDP-glucose <=> UDP-alpha-D-galactose (R00291, EC 5.1.3.2). Catalysed by UDP-glucose 4-epimerase: A9D14_14145.

[Lutein biosynthesis, plants, lycopene => lutein (module M01040, partly present)]
Step 1: Lycopene <=> delta-Carotene. Reaction R06963. No gene is listed for this step.
Step 2: delta-Carotene <=> alpha-Carotene (R06962, EC 5.5.1.19). Catalysed by lycopene beta-cyclase: A9D14_09335.
Step 3: alpha-Carotene <=> Zeinoxanthin. alpha-Carotene + 2 Reduced ferredoxin + H+ + Oxygen <=> Zeinoxanthin + 2 Oxidized ferredoxin + H2O (R07530, EC 1.14.15.24). Catalysed by beta-carotene 3-hydroxylase: A9D14_03855.
Step 4: Zeinoxanthin <=> Lutein. Reaction R07531. No gene is listed for this step.

[UDP-MurNAc biosynthesis, anhMurNAc => UDP-MurNAc (module M00996, partly present)]
Step 1: 1,6-Anhydro-N-acetyl-beta-muramate <=> N-Acetylmuramic acid 6-phosphate. Reaction R12755. No gene is listed for this step.
Step 2: N-Acetylmuramic acid 6-phosphate <=> N-Acetylmuramate. Reaction R11785. No gene is listed for this step.
Step 3: N-Acetylmuramate <=> N-Acetylmuramic acid alpha-1-phosphate. N-Acetylmuramate + ATP <=> N-Acetylmuramic acid alpha-1-phosphate + ADP (R11024, EC 2.7.1.221). Catalysed by N-acetylmuramate 1-kinase: A9D14_03075.
Step 4: N-Acetylmuramic acid alpha-1-phosphate <=> UDP-N-acetylmuramate. N-Acetylmuramic acid alpha-1-phosphate + UTP <=> UDP-N-acetylmuramate + Diphosphate (R11025, EC 2.7.7.99). Catalysed by N-acetyl-alpha-D-muramate 1-phosphate uridylyltransferase: A9D14_03070.

[Further reactions]
(25R)-3alpha,7alpha,12alpha-Trihydroxy-5beta-cholestan-26-oyl-CoA <=> (25S)-3alpha,7alpha,12alpha-Trihydroxy-5beta-cholestan-26-oyl-CoA (R08734, EC 5.1.99.4). Catalysed by alpha-methylacyl-CoA racemase: A9D14_15025.
(25R)-3alpha,7alpha-Dihydroxy-5beta-cholestanoyl-CoA <=> (25S)-3alpha,7alpha-Dihydroxy-5beta-cholestanoyl-CoA (R08739, EC 5.1.99.4). Catalysed by alpha-methylacyl-CoA racemase: A9D14_15025.
Delta7-Avenasterol <=> 5-Dehydroavenasterol. Delta7-Avenasterol + 2 Ferrocytochrome b5 + Oxygen + 2 H+ <=> 5-Dehydroavenasterol + 2 Ferricytochrome b5 + 2 H2O (R07486, EC 1.14.19.20). Catalysed by Delta7-sterol 5-desaturase: A9D14_13165.
Episterol <=> 5-Dehydroepisterol. Episterol + 2 Ferrocytochrome b5 + Oxygen + 2 H+ <=> 5-Dehydroepisterol + 2 Ferricytochrome b5 + 2 H2O (R07491, EC 1.14.19.20). Catalysed by Delta7-sterol 5-desaturase: A9D14_13165.
3-Oxopropanoate <=> 3-Hydroxypropanoate. 3-Hydroxypropanoate + NADP+ <=> 3-Oxopropanoate + NADPH + H+ (R09289, EC 1.1.1.-). Catalysed by 3-hydroxypropanoate dehydrogenase: A9D14_14605.
3-Hydroxypropionyl-CoA <=> Propenoyl-CoA. 3-Hydroxypropionyl-CoA <=> Propenoyl-CoA + H2O (R03045, EC 4.2.1.17). Catalysed by enoyl-CoA hydratase: A9D14_07595; 3-hydroxyacyl-CoA dehydrogenase / enoyl-CoA hydratase / 3-hydroxybutyryl-CoA epimerase: A9D14_15040, A9D14_17085.
Lathosterol <=> 7-Dehydrocholesterol. Lathosterol + 2 Ferrocytochrome b5 + Oxygen + 2 H+ <=> 7-Dehydrocholesterol + 2 Ferricytochrome b5 + 2 H2O (R07215, EC 1.14.19.20). Catalysed by Delta7-sterol 5-desaturase: A9D14_13165.
2-Hydroxy-2,4-pentadienoate <=> 4-Hydroxy-2-oxopentanoate. 2-Hydroxy-2,4-pentadienoate + H2O <=> 4-Hydroxy-2-oxopentanoate (R02601, EC 4.2.1.80). Catalysed by 2-keto-4-pentenoate hydratase: A9D14_00955, A9D14_15720.
4-Hydroxy-2-oxopentanoate <=> Pyruvate + Acetaldehyde. Acetaldehyde + Pyruvate <=> 4-Hydroxy-2-oxopentanoate (R00750, EC 4.1.3.39). Catalysed by 4-hydroxy 2-oxovalerate aldolase: A9D14_00965.
Acetaldehyde <=> Acetyl-CoA. Acetaldehyde + CoA + NAD+ <=> Acetyl-CoA + NADH + H+ (R00228, EC 1.2.1.10). Catalysed by acetaldehyde dehydrogenase: A9D14_00960.
3-Oxo-OPC8-CoA <=> OPC6-CoA. OPC6-CoA + Acetyl-CoA <=> CoA + 3-Oxo-OPC8-CoA (R07891, EC 2.3.1.16). Catalysed by acetyl-CoA acyltransferase: A9D14_16220, A9D14_09945.
3-Oxo-OPC6-CoA <=> OPC4-CoA. OPC4-CoA + Acetyl-CoA <=> CoA + 3-Oxo-OPC6-CoA (R07895, EC 2.3.1.16). Catalysed by acetyl-CoA acyltransferase: A9D14_16220, A9D14_09945.
3-Oxo-OPC4-CoA <=> (+)-7-Isojasmonic acid CoA. (+)-7-Isojasmonic acid CoA + Acetyl-CoA <=> CoA + 3-Oxo-OPC4-CoA (R07899, EC 2.3.1.16). Catalysed by acetyl-CoA acyltransferase: A9D14_16220, A9D14_09945.
Acetoacetyl-CoA <=> (R)-3-Hydroxybutanoyl-CoA. (R)-3-Hydroxybutanoyl-CoA + NADP+ <=> Acetoacetyl-CoA + NADPH + H+ (R01977, EC 1.1.1.36). Catalysed by acetoacetyl-CoA reductase: A9D14_12135.
(R)-3-Hydroxybutanoyl-CoA <=> Crotonoyl-CoA. (R)-3-Hydroxybutanoyl-CoA <=> Crotonoyl-CoA + H2O (R03027, EC 4.2.1.55). Catalysed by 3-hydroxybutyryl-CoA dehydratase: A9D14_14730.
(2S)-Ethylmalonyl-CoA <=> (2R)-Ethylmalonyl-CoA (R09979, EC 5.1.99.1). Catalysed by methylmalonyl-CoA/ethylmalonyl-CoA epimerase: A9D14_02385, A9D14_14725.
2-Oxoglutarate <=> L-Glutamate. L-Glutamate + NADP+ + H2O <=> 2-Oxoglutarate + Ammonia + NADPH + H+ (R00248, EC 1.4.1.13). Catalysed by glutamate synthase (NADPH) large chain: A9D14_12190; glutamate synthase (NADPH) small chain: gltD (A9D14_12185).
5'-Methylthioadenosine <=> S-Methyl-5-thio-D-ribose 1-phosphate. 5'-Methylthioadenosine + Orthophosphate <=> Adenine + S-Methyl-5-thio-D-ribose 1-phosphate (R01402, EC 2.4.2.28). Catalysed by 5'-methylthioadenosine phosphorylase: A9D14_14035; purine-nucleoside/S-methyl-5'-thioadenosine phosphorylase / adenosine deaminase: A9D14_00190.
4-Methylthio-2-oxobutanoic acid <=> L-Methionine. 4-Methylthio-2-oxobutanoic acid + L-Glutamate <=> L-Methionine + 2-Oxoglutarate (R07396, EC 2.6.1.57). Catalysed by aromatic-amino-acid transaminase: A9D14_03270.
Cobyrinate <=> Cob(II)yrinate a,c diamide. Cobyrinate + 2 L-Glutamine + 2 ATP + 2 H2O <=> Cob(II)yrinate a,c diamide + 2 L-Glutamate + 2 ADP + 2 Orthophosphate (R05815, EC 6.3.5.11). Catalysed by cobyrinic acid a,c-diamide synthase: A9D14_15310.
5-Oxopentanoate <=> Glutarate. 5-Oxopentanoate + NAD+ + H2O <=> Glutarate + NADH + H+ (R02401, EC 1.2.1.20). Catalysed by succinate-semialdehyde dehydrogenase / glutarate-semialdehyde dehydrogenase: gabD (A9D14_16810).
Glutaryl-CoA <=> Crotonoyl-CoA. Glutaryl-CoA + Electron-transferring flavoprotein <=> Crotonoyl-CoA + Reduced electron-transferring flavoprotein + CO2 (R02488, EC 1.3.8.6). Catalysed by glutaryl-CoA dehydrogenase: A9D14_03895.
Hydrogenobyrinate <=> Hydrogenobyrinate a,c diamide. Hydrogenobyrinate + 2 L-Glutamine + 2 ATP + 2 H2O <=> Hydrogenobyrinate a,c diamide + 2 Orthophosphate + 2 L-Glutamate + 2 ADP (R05224, EC 6.3.5.9). Catalysed by cobyrinic acid a,c-diamide synthase: A9D14_15310.
Hydrogenobyrinate a,c diamide <=> Cob(II)yrinate a,c diamide. Hydrogenobyrinate a,c diamide + Cobalt ion + ATP + H2O <=> Cob(II)yrinate a,c diamide + Orthophosphate + ADP + H+ (R05227, EC 6.6.1.2). Catalysed by cobaltochelatase CobS: A9D14_01775; cobaltochelatase CobT: A9D14_09455.
2-Phosphoglycolate <=> Glycolate. 2-Phosphoglycolate + H2O <=> Glycolate + Orthophosphate (R01334, EC 3.1.3.18). Catalysed by phosphoglycolate phosphatase: A9D14_02535, A9D14_11065.
Glycolate + Oxygen <=> Glyoxylate + Hydrogen peroxide (R00475, EC 1.1.3.15). Catalysed by glycolate dehydrogenase iron-sulfur subunit: A9D14_00905.
Demethylmenaquinol <=> Menaquinol. Demethylmenaquinol + S-Adenosyl-L-methionine <=> Menaquinol + S-Adenosyl-L-homocysteine (R09736, EC 2.1.1.163). Catalysed by demethylmenaquinone methyltransferase / 2-methoxy-6-polyprenyl-1,4-benzoquinol methylase: ubiE.
UDP-glucose <=> UDP-glucuronate. UDP-glucose + H2O + 2 NAD+ <=> UDP-glucuronate + 2 NADH + 2 H+ (R00286, EC 1.1.1.22). Catalysed by UDPglucose 6-dehydrogenase: A9D14_10645.
D-Xylulose <=> D-Xylulose 5-phosphate. ATP + D-Xylulose <=> ADP + D-Xylulose 5-phosphate (R01639, EC 2.7.1.17). Catalysed by xylulokinase: A9D14_01635.
trans-Cinnamate <=> cis-3-(3-Carboxyethenyl)-3,5-cyclohexadiene-1,2-diol. trans-Cinnamate + Oxygen + NADH + H+ <=> cis-3-(3-Carboxyethenyl)-3,5-cyclohexadiene-1,2-diol + NAD+ (R06783, EC 1.14.12.19). Catalysed by 3-phenylpropionate/trans-cinnamate dioxygenase ferredoxin reductase component: A9D14_12795, A9D14_14980.
2-(1,2-Epoxy-1,2-dihydrophenyl)acetyl-CoA <=> 2-Oxepin-2(3H)-ylideneacetyl-CoA (R09837, EC 5.3.3.18). Catalysed by 2-(1,2-epoxy-1,2-dihydrophenyl)acetyl-CoA isomerase: A9D14_02390.
3-Oxo-5,6-dehydrosuberyl-CoA <=> 5-Carboxy-2-pentenoyl-CoA. 3-Oxo-5,6-dehydrosuberyl-CoA + CoA <=> 5-Carboxy-2-pentenoyl-CoA + Acetyl-CoA (R09839, EC 2.3.1.223). Catalysed by 2-(1,2-epoxy-1,2-dihydrophenyl)acetyl-CoA isomerase: A9D14_02390.
5-Carboxy-2-pentenoyl-CoA <=> (3S)-3-Hydroxyadipyl-CoA. 5-Carboxy-2-pentenoyl-CoA + H2O <=> (3S)-3-Hydroxyadipyl-CoA (R06942, EC 4.2.1.17). Catalysed by enoyl-CoA hydratase: A9D14_07595; 3-hydroxyacyl-CoA dehydrogenase / enoyl-CoA hydratase / 3-hydroxybutyryl-CoA epimerase: A9D14_15040, A9D14_17085.
(3S)-3-Hydroxyadipyl-CoA <=> 3-Oxoadipyl-CoA. (3S)-3-Hydroxyadipyl-CoA + NAD+ <=> 3-Oxoadipyl-CoA + NADH + H+ (R06941, EC 1.1.1.35). Catalysed by 3-hydroxyacyl-CoA dehydrogenase / enoyl-CoA hydratase / 3-hydroxybutyryl-CoA epimerase: A9D14_15040, A9D14_17085.
3-Oxoadipyl-CoA <=> Succinyl-CoA. Succinyl-CoA + Acetyl-CoA <=> CoA + 3-Oxoadipyl-CoA (R00829, EC 2.3.1.16). Catalysed by acetyl-CoA acyltransferase: A9D14_16220, A9D14_09945.
Coproporphyrin III <=> Fe-coproporphyrin III. Fe-coproporphyrin III + 2 H+ <=> Coproporphyrin III + Fe2+ (R11329, EC 4.99.1.9). Catalysed by protoporphyrin/coproporphyrin ferrochelatase: A9D14_12605.
L-Formylkynurenine <=> L-Kynurenine. L-Formylkynurenine + H2O <=> Formate + L-Kynurenine (R01959, EC 3.5.1.9). Catalysed by arylformamidase: A9D14_07370.
L-Galactose <=> L-Galactono-1,4-lactone. L-Galactose + NAD+ <=> L-Galactono-1,4-lactone + NADH + H+ (R07675, EC 1.1.1.122). Catalysed by D-threo-aldose 1-dehydrogenase: A9D14_16950.
Oxaloacetate <=> L-Aspartate. L-Aspartate + 2-Oxoglutarate <=> Oxaloacetate + L-Glutamate (R00355, EC 2.6.1.1). Catalysed by aspartate aminotransferase: A9D14_12010.
5,10-Methylenetetrahydromethanopterin <=> 5-Methyl-5,6,7,8-tetrahydromethanopterin. 5,10-Methylenetetrahydromethanopterin + Reduced coenzyme F420 <=> 5-Methyl-5,6,7,8-tetrahydromethanopterin + Coenzyme F420 (R04464, EC 1.5.98.2). Catalysed by 5,10-methylenetetrahydromethanopterin reductase: A9D14_14795.
Glycine <=> 5-Aminolevulinate. Succinyl-CoA + Glycine <=> 5-Aminolevulinate + CoA + CO2 (R00830, EC 2.3.1.37). Catalysed by 5-aminolevulinate synthase: A9D14_02310.
Anthraniloyl-CoA <=> 2-Methylquinolin-4-ol. Anthraniloyl-CoA + 2 Malonyl-CoA <=> 2-Methylquinolin-4-ol + 3 CO2 + 3 CoA (R12049, EC 2.3.1.-). Catalysed by acyl carrier protein: A9D14_00490, A9D14_03525, A9D14_05160, A9D14_07975.
Indoleglycerol phosphate <=> Indole. Indoleglycerol phosphate <=> Indole + D-Glyceraldehyde 3-phosphate (R02340, EC 4.2.1.20). Catalysed by tryptophan synthase alpha chain: A9D14_04480; tryptophan synthase beta chain: A9D14_04490.
Acetate <=> Acetyl-CoA. ATP + Acetate + CoA <=> AMP + Diphosphate + Acetyl-CoA (R00235, EC 6.2.1.1). Catalysed by acetyl-CoA synthetase: A9D14_03200.
D-Glucose 1-phosphate <=> UDP-glucose. UTP + D-Glucose 1-phosphate <=> Diphosphate + UDP-glucose (R00289, EC 2.7.7.9). Catalysed by UTP--glucose-1-phosphate uridylyltransferase: A9D14_12030.
L-Gulonate <=> L-Gulono-1,4-lactone. L-Gulono-1,4-lactone + H2O <=> L-Gulonate (R02933, EC 3.1.1.17). Catalysed by gluconolactonase: A9D14_07935.
5,10-Methylenetetrahydrofolate <=> 5-Methyltetrahydrofolate. 5-Methyltetrahydrofolate + NAD+ <=> 5,10-Methylenetetrahydrofolate + NADH + H+ (R07168, EC 1.5.1.54). Catalysed by methylenetetrahydrofolate reductase (NADH): A9D14_12275, A9D14_17175.
2-trans,6-trans-Farnesal <=> Farnesoic acid. 2-trans,6-trans-Farnesal + NAD+ + H2O <=> Farnesoic acid + NADH + H+ (R08146, EC 1.2.1.3). Catalysed by aldehyde dehydrogenase (NAD+): A9D14_14490.
3-Ureidopropionate <=> beta-Alanine. 3-Ureidopropionate + H2O <=> beta-Alanine + CO2 + Ammonia (R00905, EC 3.5.1.6). Catalysed by beta-ureidopropionase / N-carbamoyl-L-amino-acid hydrolase: A9D14_12915.
(R)-3-Ureidoisobutyrate <=> (R)-3-Amino-2-methylpropanoate. (R)-3-Ureidoisobutyrate + H2O <=> (R)-3-Amino-2-methylpropanoate + CO2 + Ammonia (R04666, EC 3.5.1.6). Catalysed by beta-ureidopropionase / N-carbamoyl-L-amino-acid hydrolase: A9D14_12915.
L-Threonine <=> 2-Oxobutanoate. L-Threonine <=> 2-Oxobutanoate + Ammonia (R00996, EC 4.3.1.19). Catalysed by threonine dehydratase: A9D14_08000, A9D14_10565.
L-Tryptophan <=> 7-Chloro-L-tryptophan. L-Tryptophan + FADH2 + Cl- + Oxygen + H+ <=> 7-Chloro-L-tryptophan + FAD + 2 H2O (R09570, EC 1.14.19.9). Catalysed by tryptophan 7-halogenase: A9D14_05580, A9D14_07220, A9D14_07225, A9D14_07235, A9D14_07240, A9D14_07250, A9D14_16930, A9D14_18570.
N-Acetyl-D-mannosamine 6-phosphate <=> N-Acetylneuraminate 9-phosphate. N-Acetylneuraminate 9-phosphate + Orthophosphate <=> N-Acetyl-D-mannosamine 6-phosphate + Phosphoenolpyruvate + H2O (R04435, EC 2.5.1.56, 2.5.1.57). Catalysed by sialic acid synthase: A9D14_11725.
Ammonia <=> L-Glutamine. ATP + L-Glutamate + Ammonia <=> ADP + Orthophosphate + L-Glutamine (R00253, EC 6.3.1.2). Catalysed by glutamine synthetase: A9D14_10535.
(2R)-3-Sulfolactate <=> 3-Sulfopyruvate. (2R)-3-Sulfolactate + NAD+ <=> 3-Sulfopyruvate + NADH + H+ (R07136, EC 1.1.1.37). Catalysed by malate dehydrogenase: A9D14_04230.
3-Oxopropanoate <=> Acetyl-CoA. 3-Oxopropanoate + CoA + NAD+ <=> Acetyl-CoA + CO2 + NADH + H+ (R00705, EC 1.2.1.18, 1.2.1.27). Catalysed by malonate-semialdehyde dehydrogenase (acetylating) / methylmalonate-semialdehyde dehydrogenase: A9D14_07620.
3-Oxopropanoate <=> Acetyl-CoA. 3-Oxopropanoate + CoA + NADP+ <=> Acetyl-CoA + CO2 + NADPH + H+ (R00706, EC 1.2.1.18). Catalysed by malonate-semialdehyde dehydrogenase (acetylating) / methylmalonate-semialdehyde dehydrogenase: A9D14_07620.
2-Hydroxy-5-carboxymethylmuconate semialdehyde <=> 5-Carboxymethyl-2-hydroxymuconate. 2-Hydroxy-5-carboxymethylmuconate semialdehyde + NAD+ + H2O <=> 5-Carboxymethyl-2-hydroxymuconate + NADH + H+ (R04418, EC 1.1.1.312). Catalysed by 2-hydroxy-4-carboxymuconate semialdehyde hemiacetal dehydrogenase: A9D14_17250.
Acetoacetate <=> (R)-3-Hydroxybutanoate. (R)-3-Hydroxybutanoate + NAD+ <=> Acetoacetate + NADH + H+ (R01361, EC 1.1.1.30). Catalysed by 3-hydroxybutyrate dehydrogenase: A9D14_02075.
GTP <=> (8S)-3',8-Cyclo-7,8-dihydroguanosine 5'-triphosphate. GTP + S-Adenosyl-L-methionine + Reduced acceptor <=> (8S)-3',8-Cyclo-7,8-dihydroguanosine 5'-triphosphate + 5'-Deoxyadenosine + L-Methionine + Acceptor (R09394, EC 4.1.99.22). Catalysed by GTP 3',8-cyclase: A9D14_08995.
Precursor Z <=> Molybdopterin. Precursor Z + 2 Thiocarboxy-[sulfur-carrier protein] <=> Molybdopterin + 2 Sulfur-carrier protein (R09395, EC 2.8.1.12). Catalysed by molybdopterin synthase catalytic subunit: A9D14_08985.
Adenylated molybdopterin <=> Molybdoenzyme molybdenum cofactor. Adenylated molybdopterin + Molybdate <=> Molybdoenzyme molybdenum cofactor + AMP + H2O (R09735, EC 2.10.1.1). Catalysed by molybdopterin molybdotransferase: A9D14_05420.
L-Serine <=> Pyruvate. L-Serine <=> Pyruvate + Ammonia (R00220, EC 4.3.1.19). Catalysed by threonine dehydratase: A9D14_08000, A9D14_10565.
3-Aminopropanal <=> beta-Alanine. 3-Aminopropanal + NAD+ + H2O <=> beta-Alanine + NADH + H+ (R00904, EC 1.2.1.3). Catalysed by aldehyde dehydrogenase (NAD+): A9D14_14490.
8-Amino-7-(carboxyamino)nonanoate <=> Dethiobiotin. 8-Amino-7-(carboxyamino)nonanoate + ATP <=> Dethiobiotin + ADP + Orthophosphate (R12934, EC 6.3.3.3). Catalysed by dethiobiotin synthetase: A9D14_14055.
D-Glucose 1-phosphate <=> CDP-glucose. CTP + D-Glucose 1-phosphate <=> Diphosphate + CDP-glucose (R00956, EC 2.7.7.33). Catalysed by glucose-1-phosphate cytidylyltransferase: A9D14_06970, A9D14_14075.
L-Histidine <=> Hercynine. L-Histidine + 3 S-Adenosyl-L-methionine + H+ <=> Hercynine + 3 S-Adenosyl-L-homocysteine (R01169, EC 2.1.1.44). Catalysed by L-histidine Nalpha-methyltransferase: A9D14_10260.
1D-myo-Inositol 3-phosphate <=> myo-Inositol. 1D-myo-Inositol 3-phosphate + H2O <=> myo-Inositol + Orthophosphate (R01187, EC 3.1.3.25). Catalysed by myo-inositol-1(or 4)-monophosphatase: A9D14_05890, A9D14_13920.
N4-Acetylaminobutanal <=> 4-Acetamidobutanoate. N4-Acetylaminobutanal + NAD+ + H2O <=> 4-Acetamidobutanoate + NADH + H+ (R05050, EC 1.2.1.3). Catalysed by aldehyde dehydrogenase (NAD+): A9D14_14490.
1-Acyl-sn-glycerol 3-phosphate <=> Phosphatidate. Phosphatidate + CoA <=> 1-Acyl-sn-glycerol 3-phosphate + Acyl-CoA (R02241, EC 2.3.1.51). Catalysed by 1-acyl-sn-glycerol-3-phosphate acyltransferase: A9D14_11215, A9D14_17835.
2,5-Dioxopentanoate <=> 2-Oxoglutarate. 2,5-Dioxopentanoate + NADP+ + H2O <=> 2-Oxoglutarate + NADPH + H+ (R00264, EC 1.2.1.26, 1.2.1.3). Catalysed by aldehyde dehydrogenase (NAD+): A9D14_14490; 2,5-dioxopentanoate dehydrogenase: A9D14_05820.
(S)-1-Pyrroline-5-carboxylate <=> L-Proline. L-Proline + NAD+ <=> (S)-1-Pyrroline-5-carboxylate + NADH + H+ (R01248, EC 1.5.1.2). Catalysed by pyrroline-5-carboxylate reductase: A9D14_04680.
